One subsystem of Model Exported from COBRA Toolbox (emilpaulitz/PCM), a genome-scale metabolic model of an organism or community that the file does not name: 4 reactions and 8 genes.

- S-4-Amino-5-oxopentanoate => 5-Aminolevulinate in the chloroplast. (S)-4-Amino-5-oxopentanoate 4,5-aminomutase (EC 5.4.3.8), encoded by LOC125222760 or lcl_NC_062968.1_prot_XP_047981508.1_803.
- 2 5-Aminolevulinate => 2 H2O, water + H+, proton + Porphobilinogen in the chloroplast. porphobilinogen synthase (EC 4.2.1.24), encoded by LOC125221837 or lcl_NC_062966.1_prot_XP_047962903.1_3797 or lcl_NC_062966.1_prot_XP_047962904.1_3798 or lcl_NC_062968.1_prot_XP_047980081.1_7234 or lcl_NC_062968.1_prot_XP_047980082.1_7235. KEGG R00036.
- H2O, water + 4 Porphobilinogen => 4 Ammonia + Hydroxymethylbilane in the chloroplast. uroporphyrinogen I synthetase d0 (EC 2.5.1.61), encoded by LOC125218891. KEGG R00084.
- Hydroxymethylbilane <=> H2O, water + Uroporphyrinogen_III in the chloroplast. URO-synthase_d0 (EC 4.2.1.75), no gene assigned. KEGG R03165.

Genes: LOC125222760, lcl_NC_062968.1_prot_XP_047981508.1_803, LOC125221837, lcl_NC_062966.1_prot_XP_047962903.1_3797, lcl_NC_062966.1_prot_XP_047962904.1_3798, lcl_NC_062968.1_prot_XP_047980081.1_7234, lcl_NC_062968.1_prot_XP_047980082.1_7235, LOC125218891

Subsystem: MetaCyc:tetrapyrrole biosynthesis I (from glutamate)